Cardiolipin Biosynthesis CL(18:1(11Z)/20:3(8Z,11Z,14Z)/20:3(8Z,11Z,14Z)/20:4(5Z,8Z,11Z,14Z)) (SMP0085233, PW086251)

Organism: Caenorhabditis elegans
Category: Metabolite Pathway / Metabolic

Reactions and transport:
1. NADH + Dihydroxyacetone phosphate + Hydrogen Ion => NAD + Glycerol 3-phosphate; catalyst: Glycerol-3-phosphate dehydrogenase [NAD(+)], cytoplasmic (gpdh-2)
2. Glycerol 3-phosphate + cis-Vaccenoyl-CoA => Coenzyme A + LPA(18:1(11Z)/0:0); catalyst: Probable glycerol-3-phosphate acyltransferase, mitochondrial (acl-6)
3. Dihomo-gamma-Linolenoyl-CoA + LPA(18:1(11Z)/0:0) => Coenzyme A + PA(18:1(11Z)/20:3(8Z,11Z,14Z)); catalyst: Putative 1-acyl-sn-glycerol-3-phosphate acyltransferase acl-1 (acl-1)
4. Transport: PA(18:1(11Z)/20:3(8Z,11Z,14Z)) [Mitochondrial Outer Membrane] => PA(18:1(11Z)/20:3(8Z,11Z,14Z)) [Mitochondrial Inner Membrane]
5. Cytidine triphosphate + PA(18:1(11Z)/20:3(8Z,11Z,14Z)) => CDP-DG(18:1(11Z)/20:3(8Z,11Z,14Z)) + Pyrophosphate; catalyst: Phosphatidate cytidylyltransferase (cdgs-1); EC 2.7.7.41
6. CDP-DG(18:1(11Z)/20:3(8Z,11Z,14Z)) + Glycerol 3-phosphate => Cytidine monophosphate + PGP(18:1(11Z)/20:3(8Z,11Z,14Z)); catalyst: CDP-diacylglycerol--glycerol-3-phosphate 3-phosphatidyltransferase (pgs-1); EC 2.7.8.5
7. Water + PGP(18:1(11Z)/20:3(8Z,11Z,14Z)) => PG(18:1(11Z)/20:3(8Z,11Z,14Z)) + Phosphate; catalyst: Uncharacterized protein (F13D11.3)
8. CDP-DG(20:3(8Z,11Z,14Z)/20:4(5Z,8Z,11Z,14Z)) + PG(18:1(11Z)/20:3(8Z,11Z,14Z)) => Cytidine monophosphate + CL(18:1(11Z)/20:3(8Z,11Z,14Z)/20:3(8Z,11Z,14Z)/20:4(5Z,8Z,11Z,14Z)); catalyst: Probable cardiolipin synthase (CMP-forming) (crls-1)

Linked pathways:
Glycolysis via Dihydroxyacetone phosphate

Proteins:
Probable glycerol-3-phosphate dehydrogenase 2 (gpdh-2, P34517); Probable cardiolipin synthase (CMP-forming) (crls-1, O01916); Uncharacterized protein (F13D11.3, Q19388); CDP-diacylglycerol--glycerol-3-phosphate 3-phosphatidyltransferase (pgs-1, Q9BL79); Phosphatidate cytidylyltransferase (cdgs-1, P53439); Putative 1-acyl-sn-glycerol-3-phosphate acyltransferase acl-1 (acl-1, Q93841); Probable glycerol-3-phosphate acyltransferase, mitochondrial (acl-6, Q22949)

Metabolites:
CDP-DG(18:1(11Z)/20:3(8Z,11Z,14Z)); CDP-DG(20:3(8Z,11Z,14Z)/20:4(5Z,8Z,11Z,14Z)); CL(18:1(11Z)/20:3(8Z,11Z,14Z)/20:3(8Z,11Z,14Z)/20:4(5Z,8Z,11Z,14Z)); Coenzyme A; Cytidine monophosphate; Cytidine triphosphate; Dihomo-gamma-Linolenoyl-CoA; Dihydroxyacetone phosphate; Glycerol 3-phosphate; Hydrogen Ion; LPA(18:1(11Z)/0:0); NAD; NADH; PA(18:1(11Z)/20:3(8Z,11Z,14Z)); PG(18:1(11Z)/20:3(8Z,11Z,14Z)); PGP(18:1(11Z)/20:3(8Z,11Z,14Z)); Phosphate; Pyrophosphate; Water; cis-Vaccenoyl-CoA

Summary:
Cardiolipin (CL) is an important component of the inner mitochondrial membrane where it constitutes about 20% of the total lipid composition. It is essential for the optimal function of numerous enzymes that are involved in mitochondrial energy metabolism (Wikipedia). Cardiolipin biosynthesis occurs mainly in the mitochondria, but there also exists an alternative synthesis route for CDP-diacylglycerol that takes place in the endoplasmic reticulum. This second route may supplement this pathway. All membrane-localized enzymes are coloured dark green in the image. First, dihydroxyacetone phosphate (or glycerone phosphate) from glycolysis is used by the cytosolic enzyme glycerol-3-phosphate dehydrogenase [NAD(+)] to synthesize sn-glycerol 3-phosphate. Second, the mitochondrial outer membrane enzyme glycerol-3-phosphate acyltransferase esterifies an acyl-group to the sn-1 position of sn-glycerol 3-phosphate to form 1-acyl-sn-glycerol 3-phosphate (lysophosphatidic acid or LPA). Third, the enzyme 1-acyl-sn-glycerol-3-phosphate acyltransferase converts LPA into phosphatidic acid (PA or 1,2-diacyl-sn-glycerol 3-phosphate) by esterifying an acyl-group to the sn-2 position of the glycerol backbone. PA is then transferred to the inner mitochondrial membrane to continue cardiolipin synthesis. Fourth, magnesium-dependent phosphatidate cytidylyltransferase catalyzes the conversion of PA into CDP-diacylglycerol. Fifth, CDP-diacylglycerol--glycerol-3-phosphate 3-phosphatidyltransferase synthesizes phosphatidylglycerophosphate (PGP). Sixth, phosphatidylglycerophosphatase and protein-tyrosine phosphatase dephosphorylates PGP to form phosphatidylglycerol (PG). Last, cardiolipin synthase catalyzes the synthesis of cardiolipin by transferring a phosphatidyl group from a second CDP-diacylglycerol to PG.

References:
PMID 22409430, PMID 28978773, PMID 26121959, PMID 7906398, PMID 9851916, PMID 24449268